One carbon pool by folate in an organism or community that the file does not name
Subsystem of SRR9220223.asm1 (Gibbons-Lab/2021_microbiome_course_data), a genome-scale metabolic model of an organism or community that the file does not name. It holds 3 reactions and 5 genes.
The model file names no subsystems; reactions are grouped by the subsystem or pathway that their identifiers have in BiGG, VMH, KEGG or MetaCyc, so a group may be only a fragment of its pathway.

1. Dihydrofolate reductase (NAD+) (DHFR2i), EC 1.5.1.3
   7,8-Dihydrofolate + H+ + NADH -> NAD+ + 5,6,7,8-Tetrahydrofolate  (cytosol)
   Genes: k141_290_47 or k141_325_63

2. Glycine cleavage complex (GCCb), EC 2.1.2.10
   S Aminomethyldihydrolipoylprotein CH6NS2X + 5,6,7,8-Tetrahydrofolate -> Dihydrolipolprotein H2S2X + 5,10-Methylenetetrahydrofolate + Ammonium  (cytosol)
   Genes: k141_150_21 or (k141_150_21 and k141_150_22)

3. FGFT_1
   N1-(5-Phospho-D-ribosyl)glycinamide + H2O + 5,10-Methenyltetrahydrofolate -> N2-Formyl-N1-(5-phospho-D-ribosyl)glycinamide + 2 H+ + 5,6,7,8-Tetrahydrofolate  (cytosol)
   Genes: k141_151_43

Genes: k141_290_47, k141_325_63, k141_151_43, k141_150_21, k141_150_22